One subsystem of 2702.151 (emmamglass/bacterialvaginosis_interactions), a genome-scale metabolic model of Gardnerella vaginalis: 3 reactions and 3 genes.
The model file names no subsystems; reactions are grouped by the subsystem or pathway that their identifiers have in BiGG, VMH, KEGG or MetaCyc, so a group may be only a fragment of its pathway.
Gene identifiers with a prefix, such as gva:HMPREF0424_0440, appear to be sequence matches in KEGG and can belong to other species.

reaction | equation | compartment | EC | gene rule | PMID
Glutamate Racemase | L-Glutamate <=> D-Glutamate | cytosol | 5.1.1.3 | gva:HMPREF0424_0440 | -
UDP-N-acetylmuramoyl-L-alanine:D-glutamate ligase(ADP-forming) | UDP-N-acetylmuramoyl-L-alanine + ATP + D-Glutamate => UDP-N-acetylmuramoyl-L-alanyl-D-glutamate + ADP + Phosphate + H+ | cytosol | 6.3.2.9 | gva:HMPREF0424_1103 | -
UDP-N-acetylmuramate:L-alanine ligase (ADP-forming) | UDP-MurNAc + ATP + L-Alanine => UDP-N-acetylmuramoyl-L-alanine + ADP + Phosphate + H+ | cytosol | 6.3.2.8 | gva:HMPREF0424_1100 | -

Subsystem: D-Glutamine and D-glutamate metabolism